tryptophan synthesis in Arabidopsis thaliana
Subsystem of Model Exported from COBRA Toolbox (ankueken/concordant_complexes), a genome-scale metabolic model of Arabidopsis thaliana. It holds 6 reactions and 10 genes.

- Chorismate + Glutamine -> H+, proton + Pyruvate + Glutamate + Anthranilate in the unknownCompartment2. ANT synthase (EC 4.1.3.27), no gene assigned.
- 5-Phosphoribosyl 1-pyrophosphate + Anthranilate -> H+, proton + Diphosphate, Pyrophosphate + 5-Phosphoribosyl-anthranilate in the unknownCompartment2. ANT PR-transferase (EC 2.4.2.18), encoded by gp_G@_FIVE__G__ONE____SEVEN____NINE____NINE____ZERO__.
- H+, proton + 1-(2-Carboxyphenylamino)-1-deoxy-D-ribulose 5-phosphate -> H2O, water + CO2, carbon dioxide + Indole-glycerol 3-phosphate in the unknownCompartment2. Ind-GP synthase (EC 4.1.1.48), encoded by gp_G@_FIVE__G__FOUR____EIGHT____TWO____TWO____ZERO__ or gp_G@_TWO__G__ZERO____FOUR____FOUR____ZERO____ZERO__.
- Indole-glycerol 3-phosphate -> Glyceraldehyde 3-phosphate + Indole in the unknownCompartment2. Ind-GP lyase (EC 4.1.2.8), encoded by gp_G@_THREE__G__FIVE____FOUR____SIX____FOUR____ZERO__ or gp_G@_FOUR__G__ZERO____TWO____SIX____ONE____ZERO__.
- Serine + Indole -> H2O, water + Tryptophan in the unknownCompartment2. Trp synthase (EC 4.2.1.20, 4.2.1.222), encoded by gp_G@_THREE__G__FIVE____FOUR____SIX____FOUR____ZERO__ and (gp_G@_FOUR__G__TWO____SEVEN____ZERO____SEVEN____ZERO__ or gp_G@_FIVE__G__FIVE____FOUR____EIGHT____ONE____ZERO__).
- 5-Phosphoribosyl-anthranilate -> 1-(2-Carboxyphenylamino)-1-deoxy-D-ribulose 5-phosphate in the unknownCompartment2. PR-ANT isomerase (EC 5.3.1.24), encoded by gp_G@_FIVE__G__ZERO____FIVE____FIVE____NINE____ZERO__ or gp_G@_ONE__G__TWO____NINE____FOUR____ONE____ZERO__ or gp_G@_ONE__G__ZERO____SEVEN____SEVEN____EIGHT____ZERO__.